# Teichoic acid biosynthesis - Idiomarina sp. PL1-037
KEGG pathway idp00552
Organism: Idiomarina sp. PL1-037 (Prokaryotes > Bacteria > other Gammaproteobacteria > Idiomarina)
The steps and any description are KEGG's general ones. This genome's genes are matched to them by orthology.
Class: Metabolism > Glycan biosynthesis and metabolism

Reactions:
- di-trans,poly-cis-Undecaprenyl diphosphate => di-trans,poly-cis-Undecaprenyl phosphate. di-trans,poly-cis-Undecaprenyl diphosphate + H2O <=> di-trans,poly-cis-Undecaprenyl phosphate + Orthophosphate (R05627, EC 3.6.1.27). Catalysed by undecaprenyl-diphosphatase: U0358_07650; undecaprenyl-diphosphatase: U0358_09235.
- UDP-N-acetyl-alpha-D-glucosamine => UDP-2-acetamido-4-dehydro-2,6-dideoxyglucose. UDP-N-acetyl-alpha-D-glucosamine <=> UDP-2-acetamido-4-dehydro-2,6-dideoxyglucose + H2O (R10266, EC 4.2.1.135). Catalysed by UDP-N-acetylglucosamine 4,6-dehydratase: U0358_03140.
- UDP-D-glucose + 1,2-Diacyl-sn-glycerol => alpha-Glc-DAG. UDP-D-glucose + 1,2-Diacyl-sn-glycerol <=> UDP + alpha-Glc-DAG (R12902, EC 2.4.1.337). Catalysed by 1,2-diacylglycerol 3-alpha-glucosyltransferase: U0358_00840.
